# Metabolic pathways - Psychrobacter sp. PAMC27889 (part 1 of 7)
KEGG pathway psyp01100
Organism: Psychrobacter sp. PAMC27889 (Prokaryotes > Bacteria > other Gammaproteobacteria > Psychrobacter)
Genes are placed on KEGG's reference pathway by orthology. The organism may not use every step.
Only part of this genome's gene assignments is listed here.
Class: Pathway map

## Fatty acid biosynthesis, elongation (module M00083, complete in this genome)
1. Acetyl-[acyl-carrier protein] + Malonyl-[acyl-carrier protein] <=> Acetoacetyl-[acp]. Acetyl-[acyl-carrier protein] + Malonyl-[acyl-carrier protein] <=> Acetoacetyl-[acp] + CO2 + Acyl-carrier protein (R04355, EC 2.3.1.179, 2.3.1.41). Catalysed by 3-oxoacyl-[acyl-carrier-protein] synthase I: E5677_01235; 3-oxoacyl-[acyl-carrier-protein] synthase II: fabF (E5677_00800).
2. Acetoacetyl-[acp] <=> (3R)-3-Hydroxybutanoyl-[acyl-carrier protein]. (3R)-3-Hydroxybutanoyl-[acyl-carrier protein] + NADP+ <=> Acetoacetyl-[acp] + NADPH + H+ (R04533, EC 1.1.1.100). Catalysed by 3-oxoacyl-[acyl-carrier protein] reductase: E5677_08235, fabG (E5677_10410).
3. (3R)-3-Hydroxybutanoyl-[acyl-carrier protein] <=> But-2-enoyl-[acyl-carrier protein]. (3R)-3-Hydroxybutanoyl-[acyl-carrier protein] <=> But-2-enoyl-[acyl-carrier protein] + H2O (R04428, EC 4.2.1.59). Catalysed by 3-hydroxyacyl-[acyl-carrier-protein] dehydratase: fabZ (E5677_09345).
4. But-2-enoyl-[acyl-carrier protein] <=> Butyryl-[acp]. Butyryl-[acp] + NAD+ <=> But-2-enoyl-[acyl-carrier protein] + NADH + H+ (R04429, EC 1.3.1.9). Catalysed by enoyl-[acyl-carrier protein] reductase I: E5677_06270. Alternatively: Butyryl-[acp] + NADP+ <=> But-2-enoyl-[acyl-carrier protein] + NADPH + H+ (R04430, EC 1.3.1.10). Catalysed by enoyl-[acyl-carrier protein] reductase I: E5677_06270.
5. Butyryl-[acp] + Malonyl-[acyl-carrier protein] <=> 3-Oxohexanoyl-[acp]. Butyryl-[acp] + Malonyl-[acyl-carrier protein] <=> 3-Oxohexanoyl-[acp] + CO2 + Acyl-carrier protein (R04952, EC 2.3.1.179, 2.3.1.41). Catalysed by 3-oxoacyl-[acyl-carrier-protein] synthase I: E5677_01235; 3-oxoacyl-[acyl-carrier-protein] synthase II: fabF.
6. 3-Oxohexanoyl-[acp] <=> (3R)-3-Hydroxyhexanoyl-[acyl-carrier protein]. (3R)-3-Hydroxyhexanoyl-[acyl-carrier protein] + NADP+ <=> 3-Oxohexanoyl-[acp] + NADPH + H+ (R04953, EC 1.1.1.100). Catalysed by 3-oxoacyl-[acyl-carrier protein] reductase: E5677_08235, fabG.
7. (3R)-3-Hydroxyhexanoyl-[acyl-carrier protein] <=> trans-Hex-2-enoyl-[acp]. (3R)-3-Hydroxyhexanoyl-[acyl-carrier protein] <=> trans-Hex-2-enoyl-[acp] + H2O (R04954, EC 4.2.1.59). Catalysed by 3-hydroxyacyl-[acyl-carrier-protein] dehydratase: fabZ.
8. trans-Hex-2-enoyl-[acp] <=> Hexanoyl-[acp]. Hexanoyl-[acp] + NAD+ <=> trans-Hex-2-enoyl-[acp] + NADH + H+ (R04955, EC 1.3.1.9). Catalysed by enoyl-[acyl-carrier protein] reductase I: E5677_06270. Alternatively: Hexanoyl-[acp] + NADP+ <=> trans-Hex-2-enoyl-[acp] + NADPH + H+ (R04956, EC 1.3.1.10). Catalysed by enoyl-[acyl-carrier protein] reductase I: E5677_06270.
9. Hexanoyl-[acp] + Malonyl-[acyl-carrier protein] <=> 3-Oxooctanoyl-[acp]. Hexanoyl-[acp] + Malonyl-[acyl-carrier protein] <=> 3-Oxooctanoyl-[acp] + CO2 + Acyl-carrier protein (R04957, EC 2.3.1.179, 2.3.1.41). Catalysed by 3-oxoacyl-[acyl-carrier-protein] synthase I: E5677_01235; 3-oxoacyl-[acyl-carrier-protein] synthase II: fabF.
10. 3-Oxooctanoyl-[acp] <=> (3R)-3-Hydroxyoctanoyl-[acyl-carrier protein]. (3R)-3-Hydroxyoctanoyl-[acyl-carrier protein] + NADP+ <=> 3-Oxooctanoyl-[acp] + NADPH + H+ (R04536, EC 1.1.1.100). Catalysed by 3-oxoacyl-[acyl-carrier protein] reductase: E5677_08235, fabG.
11. (3R)-3-Hydroxyoctanoyl-[acyl-carrier protein] <=> trans-Oct-2-enoyl-[acp]. (3R)-3-Hydroxyoctanoyl-[acyl-carrier protein] <=> trans-Oct-2-enoyl-[acp] + H2O (R04537, EC 4.2.1.59). Catalysed by 3-hydroxyacyl-[acyl-carrier-protein] dehydratase: fabZ.
12. trans-Oct-2-enoyl-[acp] <=> Octanoyl-[acp]. Octanoyl-[acp] + NAD+ <=> trans-Oct-2-enoyl-[acp] + NADH + H+ (R04958, EC 1.3.1.9). Catalysed by enoyl-[acyl-carrier protein] reductase I: E5677_06270. Alternatively: Octanoyl-[acp] + NADP+ <=> trans-Oct-2-enoyl-[acp] + NADPH + H+ (R04959, EC 1.3.1.10). Catalysed by enoyl-[acyl-carrier protein] reductase I: E5677_06270.
13. Octanoyl-[acp] + Malonyl-[acyl-carrier protein] <=> 3-Oxodecanoyl-[acp]. Octanoyl-[acp] + Malonyl-[acyl-carrier protein] <=> 3-Oxodecanoyl-[acp] + CO2 + Acyl-carrier protein (R04960, EC 2.3.1.179, 2.3.1.41). Catalysed by 3-oxoacyl-[acyl-carrier-protein] synthase I: E5677_01235; 3-oxoacyl-[acyl-carrier-protein] synthase II: fabF.
14. 3-Oxodecanoyl-[acp] <=> (3R)-3-Hydroxydecanoyl-[acyl-carrier protein]. (3R)-3-Hydroxydecanoyl-[acyl-carrier protein] + NADP+ <=> 3-Oxodecanoyl-[acp] + NADPH (R04534, EC 1.1.1.100). Catalysed by 3-oxoacyl-[acyl-carrier protein] reductase: E5677_08235, fabG.
15. (3R)-3-Hydroxydecanoyl-[acyl-carrier protein] <=> trans-Dec-2-enoyl-[acp]. (3R)-3-Hydroxydecanoyl-[acyl-carrier protein] <=> trans-Dec-2-enoyl-[acp] + H2O (R04535, EC 4.2.1.59). Catalysed by 3-hydroxyacyl-[acyl-carrier-protein] dehydratase: fabZ.
16. trans-Dec-2-enoyl-[acp] <=> Decanoyl-[acp]. Decanoyl-[acp] + NAD+ <=> trans-Dec-2-enoyl-[acp] + NADH + H+ (R04961, EC 1.3.1.9). Catalysed by enoyl-[acyl-carrier protein] reductase I: E5677_06270. Alternatively: Decanoyl-[acp] + NADP+ <=> trans-Dec-2-enoyl-[acp] + NADPH + H+ (R04962, EC 1.3.1.10). Catalysed by enoyl-[acyl-carrier protein] reductase I: E5677_06270.
17. Decanoyl-[acp] + Malonyl-[acyl-carrier protein] <=> 3-Oxododecanoyl-[acp]. Decanoyl-[acp] + Malonyl-[acyl-carrier protein] <=> 3-Oxododecanoyl-[acp] + CO2 + Acyl-carrier protein (R04963, EC 2.3.1.179, 2.3.1.41). Catalysed by 3-oxoacyl-[acyl-carrier-protein] synthase I: E5677_01235; 3-oxoacyl-[acyl-carrier-protein] synthase II: fabF.
18. 3-Oxododecanoyl-[acp] <=> (3R)-3-Hydroxydodecanoyl-[acyl-carrier protein]. (3R)-3-Hydroxydodecanoyl-[acyl-carrier protein] + NADP+ <=> 3-Oxododecanoyl-[acp] + NADPH + H+ (R04964, EC 1.1.1.100). Catalysed by 3-oxoacyl-[acyl-carrier protein] reductase: E5677_08235, fabG.
19. (3R)-3-Hydroxydodecanoyl-[acyl-carrier protein] <=> trans-Dodec-2-enoyl-[acp]. (3R)-3-Hydroxydodecanoyl-[acyl-carrier protein] <=> trans-Dodec-2-enoyl-[acp] + H2O (R04965, EC 4.2.1.59). Catalysed by 3-hydroxyacyl-[acyl-carrier-protein] dehydratase: fabZ.
20. trans-Dodec-2-enoyl-[acp] <=> Dodecanoyl-[acyl-carrier protein]. Dodecanoyl-[acyl-carrier protein] + NAD+ <=> trans-Dodec-2-enoyl-[acp] + NADH + H+ (R04724, EC 1.3.1.9). Catalysed by enoyl-[acyl-carrier protein] reductase I: E5677_06270. Alternatively: Dodecanoyl-[acyl-carrier protein] + NADP+ <=> trans-Dodec-2-enoyl-[acp] + NADPH + H+ (R04725, EC 1.3.1.10). Catalysed by enoyl-[acyl-carrier protein] reductase I: E5677_06270.
21. Dodecanoyl-[acyl-carrier protein] + Malonyl-[acyl-carrier protein] <=> 3-Oxotetradecanoyl-[acp]. Dodecanoyl-[acyl-carrier protein] + Malonyl-[acyl-carrier protein] <=> 3-Oxotetradecanoyl-[acp] + CO2 + Acyl-carrier protein (R04726, EC 2.3.1.179, 2.3.1.41). Catalysed by 3-oxoacyl-[acyl-carrier-protein] synthase I: E5677_01235; 3-oxoacyl-[acyl-carrier-protein] synthase II: fabF.
22. 3-Oxotetradecanoyl-[acp] <=> (3R)-3-Hydroxytetradecanoyl-[acyl-carrier protein]. (3R)-3-Hydroxytetradecanoyl-[acyl-carrier protein] + NADP+ <=> 3-Oxotetradecanoyl-[acp] + NADPH + H+ (R04566, EC 1.1.1.100). Catalysed by 3-oxoacyl-[acyl-carrier protein] reductase: E5677_08235, fabG.
23. (3R)-3-Hydroxytetradecanoyl-[acyl-carrier protein] <=> trans-Tetradec-2-enoyl-[acp]. (3R)-3-Hydroxytetradecanoyl-[acyl-carrier protein] <=> trans-Tetradec-2-enoyl-[acp] + H2O (R04568, EC 4.2.1.59). Catalysed by 3-hydroxyacyl-[acyl-carrier-protein] dehydratase: fabZ.
24. trans-Tetradec-2-enoyl-[acp] <=> Tetradecanoyl-[acp]. Tetradecanoyl-[acp] + NAD+ <=> trans-Tetradec-2-enoyl-[acp] + NADH + H+ (R04966, EC 1.3.1.9). Catalysed by enoyl-[acyl-carrier protein] reductase I: E5677_06270. Alternatively: Tetradecanoyl-[acp] + NADP+ <=> trans-Tetradec-2-enoyl-[acp] + NADPH + H+ (R04967, EC 1.3.1.10). Catalysed by enoyl-[acyl-carrier protein] reductase I: E5677_06270.
25. Tetradecanoyl-[acp] + Malonyl-[acyl-carrier protein] <=> 3-Oxohexadecanoyl-[acp]. Tetradecanoyl-[acp] + Malonyl-[acyl-carrier protein] <=> 3-Oxohexadecanoyl-[acp] + CO2 + Acyl-carrier protein (R04968, EC 2.3.1.179, 2.3.1.41). Catalysed by 3-oxoacyl-[acyl-carrier-protein] synthase I: E5677_01235; 3-oxoacyl-[acyl-carrier-protein] synthase II: fabF.
26. 3-Oxohexadecanoyl-[acp] <=> (3R)-3-Hydroxypalmitoyl-[acyl-carrier protein]. (3R)-3-Hydroxypalmitoyl-[acyl-carrier protein] + NADP+ <=> 3-Oxohexadecanoyl-[acp] + NADPH + H+ (R04543, EC 1.1.1.100). Catalysed by 3-oxoacyl-[acyl-carrier protein] reductase: E5677_08235, fabG.
27. (3R)-3-Hydroxypalmitoyl-[acyl-carrier protein] <=> trans-Hexadec-2-enoyl-[acp]. (3R)-3-Hydroxypalmitoyl-[acyl-carrier protein] <=> trans-Hexadec-2-enoyl-[acp] + H2O (R04544, EC 4.2.1.59). Catalysed by 3-hydroxyacyl-[acyl-carrier-protein] dehydratase: fabZ.
28. trans-Hexadec-2-enoyl-[acp] <=> Hexadecanoyl-[acp]. Hexadecanoyl-[acp] + NAD+ <=> trans-Hexadec-2-enoyl-[acp] + NADH + H+ (R04969, EC 1.3.1.9). Catalysed by enoyl-[acyl-carrier protein] reductase I: E5677_06270. Alternatively: Hexadecanoyl-[acp] + NADP+ <=> trans-Hexadec-2-enoyl-[acp] + NADPH + H+ (R04970, EC 1.3.1.10). Catalysed by enoyl-[acyl-carrier protein] reductase I: E5677_06270.

## beta-Oxidation (module M00087, complete in this genome)
1. Palmitoyl-CoA <=> trans-Hexadec-2-enoyl-CoA. Palmitoyl-CoA + FAD <=> trans-Hexadec-2-enoyl-CoA + FADH2 (R01279, EC 1.3.8.7). Catalysed by acyl-CoA dehydrogenase: E5677_04895, E5677_07640.
2. trans-Hexadec-2-enoyl-CoA <=> (S)-3-Hydroxyhexadecanoyl-CoA. (S)-3-Hydroxyhexadecanoyl-CoA <=> trans-Hexadec-2-enoyl-CoA + H2O (R04738, EC 4.2.1.17). Catalysed by enoyl-CoA hydratase: E5677_06985; 3-hydroxyacyl-CoA dehydrogenase / enoyl-CoA hydratase / 3-hydroxybutyryl-CoA epimerase: E5677_04905; 3-hydroxyacyl-CoA dehydrogenase / enoyl-CoA hydratase / 3-hydroxybutyryl-CoA epimerase / enoyl-CoA isomerase: fadB (E5677_01065).
3. (S)-3-Hydroxyhexadecanoyl-CoA <=> 3-Oxopalmitoyl-CoA. (S)-3-Hydroxyhexadecanoyl-CoA + NAD+ <=> 3-Oxopalmitoyl-CoA + NADH + H+ (R04737, EC 1.1.1.35). Catalysed by 3-hydroxyacyl-CoA dehydrogenase / enoyl-CoA hydratase / 3-hydroxybutyryl-CoA epimerase: E5677_04905; 3-hydroxyacyl-CoA dehydrogenase / enoyl-CoA hydratase / 3-hydroxybutyryl-CoA epimerase / enoyl-CoA isomerase: fadB.
4. 3-Oxopalmitoyl-CoA <=> Tetradecanoyl-CoA + Acetyl-CoA. Tetradecanoyl-CoA + Acetyl-CoA <=> CoA + 3-Oxopalmitoyl-CoA (R03991, EC 2.3.1.16). Catalysed by acetyl-CoA acyltransferase: fadA (E5677_01070).
5. Tetradecanoyl-CoA <=> trans-Tetradec-2-enoyl-CoA. Tetradecanoyl-CoA + FAD <=> trans-Tetradec-2-enoyl-CoA + FADH2 (R03990, EC 1.3.8.7). Catalysed by acyl-CoA dehydrogenase: E5677_04895, E5677_07640.
6. trans-Tetradec-2-enoyl-CoA <=> (S)-3-Hydroxytetradecanoyl-CoA. (S)-3-Hydroxytetradecanoyl-CoA <=> trans-Tetradec-2-enoyl-CoA + H2O (R04740, EC 4.2.1.17). Catalysed by enoyl-CoA hydratase: E5677_06985; 3-hydroxyacyl-CoA dehydrogenase / enoyl-CoA hydratase / 3-hydroxybutyryl-CoA epimerase: E5677_04905; 3-hydroxyacyl-CoA dehydrogenase / enoyl-CoA hydratase / 3-hydroxybutyryl-CoA epimerase / enoyl-CoA isomerase: fadB.
7. (S)-3-Hydroxytetradecanoyl-CoA <=> 3-Oxotetradecanoyl-CoA. (S)-3-Hydroxytetradecanoyl-CoA + NAD+ <=> 3-Oxotetradecanoyl-CoA + NADH (R04739, EC 1.1.1.35). Catalysed by 3-hydroxyacyl-CoA dehydrogenase / enoyl-CoA hydratase / 3-hydroxybutyryl-CoA epimerase: E5677_04905; 3-hydroxyacyl-CoA dehydrogenase / enoyl-CoA hydratase / 3-hydroxybutyryl-CoA epimerase / enoyl-CoA isomerase: fadB.
8. 3-Oxotetradecanoyl-CoA <=> Lauroyl-CoA + Acetyl-CoA. Lauroyl-CoA + Acetyl-CoA <=> CoA + 3-Oxotetradecanoyl-CoA (R03858, EC 2.3.1.16). Catalysed by acetyl-CoA acyltransferase: fadA.
9. Lauroyl-CoA <=> 2-trans-Dodecenoyl-CoA. Lauroyl-CoA + FAD <=> 2-trans-Dodecenoyl-CoA + FADH2 (R03857, EC 1.3.8.7). Catalysed by acyl-CoA dehydrogenase: E5677_04895, E5677_07640.
10. 2-trans-Dodecenoyl-CoA <=> (S)-3-Hydroxydodecanoyl-CoA. (S)-3-Hydroxydodecanoyl-CoA <=> 2-trans-Dodecenoyl-CoA + H2O (R04170, EC 4.2.1.17). Catalysed by enoyl-CoA hydratase: E5677_06985; 3-hydroxyacyl-CoA dehydrogenase / enoyl-CoA hydratase / 3-hydroxybutyryl-CoA epimerase: E5677_04905; 3-hydroxyacyl-CoA dehydrogenase / enoyl-CoA hydratase / 3-hydroxybutyryl-CoA epimerase / enoyl-CoA isomerase: fadB.
11. (S)-3-Hydroxydodecanoyl-CoA <=> 3-Oxododecanoyl-CoA. (S)-3-Hydroxydodecanoyl-CoA + NAD+ <=> 3-Oxododecanoyl-CoA + NADH + H+ (R04741, EC 1.1.1.35). Catalysed by 3-hydroxyacyl-CoA dehydrogenase / enoyl-CoA hydratase / 3-hydroxybutyryl-CoA epimerase: E5677_04905; 3-hydroxyacyl-CoA dehydrogenase / enoyl-CoA hydratase / 3-hydroxybutyryl-CoA epimerase / enoyl-CoA isomerase: fadB.
12. 3-Oxododecanoyl-CoA <=> Decanoyl-CoA + Acetyl-CoA. Decanoyl-CoA + Acetyl-CoA <=> CoA + 3-Oxododecanoyl-CoA (R04742, EC 2.3.1.16). Catalysed by acetyl-CoA acyltransferase: fadA.
13. Decanoyl-CoA <=> trans-Dec-2-enoyl-CoA. Decanoyl-CoA + FAD <=> trans-Dec-2-enoyl-CoA + FADH2 (R04754, EC 1.3.8.7). Catalysed by acyl-CoA dehydrogenase: E5677_04895, E5677_07640.
14. trans-Dec-2-enoyl-CoA <=> (S)-Hydroxydecanoyl-CoA. (S)-Hydroxydecanoyl-CoA <=> trans-Dec-2-enoyl-CoA + H2O (R04744, EC 4.2.1.17). Catalysed by enoyl-CoA hydratase: E5677_06985; 3-hydroxyacyl-CoA dehydrogenase / enoyl-CoA hydratase / 3-hydroxybutyryl-CoA epimerase: E5677_04905; 3-hydroxyacyl-CoA dehydrogenase / enoyl-CoA hydratase / 3-hydroxybutyryl-CoA epimerase / enoyl-CoA isomerase: fadB.
15. (S)-Hydroxydecanoyl-CoA <=> 3-Oxodecanoyl-CoA. Reaction R04743.
16. 3-Oxodecanoyl-CoA <=> Octanoyl-CoA + Acetyl-CoA. Octanoyl-CoA + Acetyl-CoA <=> CoA + 3-Oxodecanoyl-CoA (R03778, EC 2.3.1.16). Catalysed by acetyl-CoA acyltransferase: fadA.
17. Octanoyl-CoA <=> trans-Oct-2-enoyl-CoA. Octanoyl-CoA + FAD <=> trans-Oct-2-enoyl-CoA + FADH2 (R03777, EC 1.3.8.7). Catalysed by acyl-CoA dehydrogenase: E5677_04895, E5677_07640.
18. trans-Oct-2-enoyl-CoA <=> (S)-3-Hydroxyoctanoyl-CoA. (S)-3-Hydroxyoctanoyl-CoA <=> trans-Oct-2-enoyl-CoA + H2O (R04746, EC 4.2.1.17). Catalysed by enoyl-CoA hydratase: E5677_06985; 3-hydroxyacyl-CoA dehydrogenase / enoyl-CoA hydratase / 3-hydroxybutyryl-CoA epimerase: E5677_04905; 3-hydroxyacyl-CoA dehydrogenase / enoyl-CoA hydratase / 3-hydroxybutyryl-CoA epimerase / enoyl-CoA isomerase: fadB.
19. (S)-3-Hydroxyoctanoyl-CoA <=> 3-Oxooctanoyl-CoA. (S)-3-Hydroxyoctanoyl-CoA + NAD+ <=> 3-Oxooctanoyl-CoA + NADH + H+ (R04745, EC 1.1.1.35). Catalysed by 3-hydroxyacyl-CoA dehydrogenase / enoyl-CoA hydratase / 3-hydroxybutyryl-CoA epimerase: E5677_04905; 3-hydroxyacyl-CoA dehydrogenase / enoyl-CoA hydratase / 3-hydroxybutyryl-CoA epimerase / enoyl-CoA isomerase: fadB.
20. 3-Oxooctanoyl-CoA <=> Hexanoyl-CoA + Acetyl-CoA. Hexanoyl-CoA + Acetyl-CoA <=> CoA + 3-Oxooctanoyl-CoA (R04747, EC 2.3.1.16). Catalysed by acetyl-CoA acyltransferase: fadA.
21. Hexanoyl-CoA <=> trans-Hex-2-enoyl-CoA. Hexanoyl-CoA + FAD <=> trans-Hex-2-enoyl-CoA + FADH2 (R04751, EC 1.3.8.7). Catalysed by acyl-CoA dehydrogenase: E5677_04895, E5677_07640.
22. trans-Hex-2-enoyl-CoA <=> (S)-Hydroxyhexanoyl-CoA. (S)-Hydroxyhexanoyl-CoA <=> trans-Hex-2-enoyl-CoA + H2O (R04749, EC 4.2.1.17). Catalysed by enoyl-CoA hydratase: E5677_06985; 3-hydroxyacyl-CoA dehydrogenase / enoyl-CoA hydratase / 3-hydroxybutyryl-CoA epimerase: E5677_04905; 3-hydroxyacyl-CoA dehydrogenase / enoyl-CoA hydratase / 3-hydroxybutyryl-CoA epimerase / enoyl-CoA isomerase: fadB.
23. (S)-Hydroxyhexanoyl-CoA <=> 3-Oxohexanoyl-CoA. (S)-Hydroxyhexanoyl-CoA + NAD+ <=> 3-Oxohexanoyl-CoA + NADH + H+ (R04748, EC 1.1.1.35). Catalysed by 3-hydroxyacyl-CoA dehydrogenase / enoyl-CoA hydratase / 3-hydroxybutyryl-CoA epimerase: E5677_04905; 3-hydroxyacyl-CoA dehydrogenase / enoyl-CoA hydratase / 3-hydroxybutyryl-CoA epimerase / enoyl-CoA isomerase: fadB.
24. 3-Oxohexanoyl-CoA <=> Butanoyl-CoA + Acetyl-CoA. Acetyl-CoA + Butanoyl-CoA <=> CoA + 3-Oxohexanoyl-CoA (R01177, EC 2.3.1.16, 2.3.1.9). Catalysed by acetyl-CoA C-acetyltransferase: E5677_04900, E5677_08240, E5677_11825; acetyl-CoA acyltransferase: fadA.
25. Butanoyl-CoA <=> Crotonoyl-CoA. Butanoyl-CoA + FAD <=> FADH2 + Crotonoyl-CoA (R01175, EC 1.3.8.7). Catalysed by acyl-CoA dehydrogenase: E5677_04895, E5677_07640.
26. Crotonoyl-CoA <=> (S)-3-Hydroxybutanoyl-CoA. (S)-3-Hydroxybutanoyl-CoA <=> Crotonoyl-CoA + H2O (R03026, EC 4.2.1.17). Catalysed by enoyl-CoA hydratase: E5677_06985; 3-hydroxyacyl-CoA dehydrogenase / enoyl-CoA hydratase / 3-hydroxybutyryl-CoA epimerase: E5677_04905; 3-hydroxyacyl-CoA dehydrogenase / enoyl-CoA hydratase / 3-hydroxybutyryl-CoA epimerase / enoyl-CoA isomerase: fadB.
27. (S)-3-Hydroxybutanoyl-CoA <=> Acetoacetyl-CoA. (S)-3-Hydroxybutanoyl-CoA + NAD+ <=> Acetoacetyl-CoA + NADH + H+ (R01975, EC 1.1.1.35). Catalysed by 3-hydroxyacyl-CoA dehydrogenase / enoyl-CoA hydratase / 3-hydroxybutyryl-CoA epimerase: E5677_04905; 3-hydroxyacyl-CoA dehydrogenase / enoyl-CoA hydratase / 3-hydroxybutyryl-CoA epimerase / enoyl-CoA isomerase: fadB.
28. Acetoacetyl-CoA <=> Acetyl-CoA. 2 Acetyl-CoA <=> CoA + Acetoacetyl-CoA (R00238, EC 2.3.1.16, 2.3.1.9). Catalysed by acetyl-CoA C-acetyltransferase: E5677_04900, E5677_08240, E5677_11825; acetyl-CoA acyltransferase: fadA.

## Citrate cycle (TCA cycle, Krebs cycle) (module M00009, complete in this genome)
1. Acetyl-CoA + Oxaloacetate <=> Citrate. Citrate + CoA <=> Acetyl-CoA + H2O + Oxaloacetate (R00351, EC 2.3.3.1, 2.3.3.5). Catalysed by citrate synthase: gltA (E5677_12855); 2-methylcitrate synthase: prpC (E5677_06760).
2. Citrate <=> Isocitrate. Citrate <=> cis-Aconitate + H2O (R01325, EC 4.2.1.3). Catalysed by aconitate hydratase: acnA (E5677_00250); aconitate hydratase 2 / 2-methylisocitrate dehydratase: acnB (E5677_04095). Then: Isocitrate <=> cis-Aconitate + H2O (R01900, EC 4.2.1.3). Catalysed by aconitate hydratase: acnA; aconitate hydratase 2 / 2-methylisocitrate dehydratase: acnB. Alternatively: Citrate <=> Isocitrate (R01324, EC 4.2.1.3). Catalysed by aconitate hydratase: acnA; aconitate hydratase 2 / 2-methylisocitrate dehydratase: acnB.
3. Isocitrate <=> 2-Oxoglutarate. Isocitrate + NADP+ <=> Oxalosuccinate + NADPH + H+ (R01899, EC 1.1.1.42). Catalysed by isocitrate dehydrogenase: E5677_11640, E5677_11645. Then: Oxalosuccinate <=> 2-Oxoglutarate + CO2 (R00268, EC 1.1.1.42). Catalysed by isocitrate dehydrogenase: E5677_11640, E5677_11645. Alternatively: Isocitrate + NADP+ <=> 2-Oxoglutarate + CO2 + NADPH + H+ (R00267, EC 1.1.1.42). Catalysed by isocitrate dehydrogenase: E5677_11640, E5677_11645.
4. 2-Oxoglutarate + Enzyme N6-(lipoyl)lysine => [Dihydrolipoyllysine-residue succinyltransferase] S-succinyldihydrolipoyllysine. 2-Oxoglutarate + Thiamin diphosphate <=> 3-Carboxy-1-hydroxypropyl-ThPP + CO2 (R00621, EC 1.2.4.2). Catalysed by 2-oxoglutarate dehydrogenase E1 component: E5677_12830. Then: 3-Carboxy-1-hydroxypropyl-ThPP + Enzyme N6-(lipoyl)lysine <=> [Dihydrolipoyllysine-residue succinyltransferase] S-succinyldihydrolipoyllysine + Thiamin diphosphate (R03316, EC 1.2.4.2). Catalysed by 2-oxoglutarate dehydrogenase E1 component: E5677_12830. Alternatively: 2-Oxoglutarate + Enzyme N6-(lipoyl)lysine <=> [Dihydrolipoyllysine-residue succinyltransferase] S-succinyldihydrolipoyllysine + CO2 (R01700, EC 1.2.4.2). Catalysed by 2-oxoglutarate dehydrogenase E1 component: E5677_12830.
5. [Dihydrolipoyllysine-residue succinyltransferase] S-succinyldihydrolipoyllysine => Succinyl-CoA + Enzyme N6-(dihydrolipoyl)lysine. Succinyl-CoA + Enzyme N6-(dihydrolipoyl)lysine <=> CoA + [Dihydrolipoyllysine-residue succinyltransferase] S-succinyldihydrolipoyllysine (R02570, EC 2.3.1.61). Catalysed by 2-oxoglutarate dehydrogenase E2 component (dihydrolipoamide succinyltransferase): odhB (E5677_12825).
6. Enzyme N6-(dihydrolipoyl)lysine <=> Enzyme N6-(lipoyl)lysine. Enzyme N6-(dihydrolipoyl)lysine + NAD+ <=> Enzyme N6-(lipoyl)lysine + NADH + H+ (R07618, EC 1.8.1.4). Catalysed by dihydrolipoyl dehydrogenase: E5677_04180, lpdA (E5677_12820).
7. Succinyl-CoA <=> Succinate. ATP + Succinate + CoA <=> ADP + Orthophosphate + Succinyl-CoA (R00405, EC 6.2.1.5). Catalysed by succinyl-CoA synthetase alpha subunit: sucD (E5677_12810); succinyl-CoA synthetase beta subunit: sucC (E5677_12815).
8. Succinate <=> Fumarate. Quinone + Succinate <=> Hydroquinone + Fumarate (R02164, EC 1.3.5.1). Catalysed by succinate dehydrogenase flavoprotein subunit: E5677_12840; succinate dehydrogenase iron-sulfur subunit: E5677_12835; succinate dehydrogenase cytochrome b subunit: sdhC (E5677_12850); succinate dehydrogenase membrane anchor subunit: sdhD (E5677_12845).
9. Fumarate <=> (S)-Malate. (S)-Malate <=> Fumarate + H2O (R01082, EC 4.2.1.2). Catalysed by fumarate hydratase, class II: fumC (E5677_02860).
10. (S)-Malate <=> Oxaloacetate. (S)-Malate + NAD+ <=> Oxaloacetate + NADH + H+ (R00342, EC 1.1.1.37). Catalysed by malate dehydrogenase: E5677_02080.

## Valine/isoleucine biosynthesis, pyruvate => valine / 2-oxobutanoate => isoleucine (module M00019, complete in this genome)
1. Pyruvate <=> (S)-2-Acetolactate. (S)-2-Acetolactate + CO2 <=> 2 Pyruvate (R00226, EC 2.2.1.6). Catalysed by acetolactate synthase I/II/III large subunit: E5677_05285, E5677_10380; acetolactate synthase I/III small subunit: ilvN (E5677_10375).
2. (S)-2-Acetolactate <=> 3-Hydroxy-3-methyl-2-oxobutanoic acid (R05071, EC 1.1.1.86). Catalysed by ketol-acid reductoisomerase: ilvC (E5677_10370).
3. 3-Hydroxy-3-methyl-2-oxobutanoic acid => (R)-2,3-Dihydroxy-3-methylbutanoate. (R)-2,3-Dihydroxy-3-methylbutanoate + NADP+ <=> 3-Hydroxy-3-methyl-2-oxobutanoic acid + NADPH + H+ (R04440, EC 1.1.1.86). Catalysed by ketol-acid reductoisomerase: ilvC.
* Alternative to steps 2-3: (S)-2-Acetolactate => (R)-2,3-Dihydroxy-3-methylbutanoate. (R)-2,3-Dihydroxy-3-methylbutanoate + NADP+ <=> (S)-2-Acetolactate + NADPH + H+ (R04439, EC 1.1.1.86). Catalysed by ketol-acid reductoisomerase: ilvC.
4. (R)-2,3-Dihydroxy-3-methylbutanoate <=> 3-Methyl-2-oxobutanoic acid. (R)-2,3-Dihydroxy-3-methylbutanoate <=> 3-Methyl-2-oxobutanoic acid + H2O (R04441, EC 4.2.1.9). Catalysed by dihydroxy-acid dehydratase: ilvD (E5677_08210).
5. 3-Methyl-2-oxobutanoic acid <=> L-Valine. L-Valine + 2-Oxoglutarate <=> 3-Methyl-2-oxobutanoic acid + L-Glutamate (R01214, EC 2.6.1.42). Catalysed by branched-chain amino acid aminotransferase: E5677_07715.
6. New starting compound: 2-Oxobutanoate <=> (S)-2-Aceto-2-hydroxybutanoate. Pyruvate + 2-Oxobutanoate <=> (S)-2-Aceto-2-hydroxybutanoate + CO2 (R08648, EC 2.2.1.6). Catalysed by acetolactate synthase I/II/III large subunit: E5677_05285, E5677_10380; acetolactate synthase I/III small subunit: ilvN.
7. (S)-2-Aceto-2-hydroxybutanoate <=> (R)-3-Hydroxy-3-methyl-2-oxopentanoate (R05069, EC 1.1.1.86). Catalysed by ketol-acid reductoisomerase: ilvC.
8. (R)-3-Hydroxy-3-methyl-2-oxopentanoate => (R)-2,3-Dihydroxy-3-methylpentanoate. (R)-2,3-Dihydroxy-3-methylpentanoate + NADP+ <=> (R)-3-Hydroxy-3-methyl-2-oxopentanoate + NADPH + H+ (R05068, EC 1.1.1.86). Catalysed by ketol-acid reductoisomerase: ilvC.
9. (R)-2,3-Dihydroxy-3-methylpentanoate <=> (S)-3-Methyl-2-oxopentanoic acid. (R)-2,3-Dihydroxy-3-methylpentanoate <=> (S)-3-Methyl-2-oxopentanoic acid + H2O (R05070, EC 4.2.1.9). Catalysed by dihydroxy-acid dehydratase: ilvD.
10. (S)-3-Methyl-2-oxopentanoic acid <=> L-Isoleucine. L-Isoleucine + 2-Oxoglutarate <=> (S)-3-Methyl-2-oxopentanoic acid + L-Glutamate (R02199, EC 2.6.1.42). Catalysed by branched-chain amino acid aminotransferase: E5677_07715.

## De novo purine biosynthesis, PRPP + glutamine => IMP (module M00048, complete in this genome)
1. 5-Phospho-alpha-D-ribose 1-diphosphate + L-Glutamine <=> 5-Phosphoribosylamine. 5-Phosphoribosylamine + Diphosphate + L-Glutamate <=> L-Glutamine + 5-Phospho-alpha-D-ribose 1-diphosphate + H2O (R01072, EC 2.4.2.14). Catalysed by amidophosphoribosyltransferase: purF (E5677_08065).
2. 5-Phosphoribosylamine <=> 5'-Phosphoribosylglycinamide. ATP + 5-Phosphoribosylamine + Glycine <=> ADP + Orthophosphate + 5'-Phosphoribosylglycinamide (R04144, EC 6.3.4.13). Catalysed by phosphoribosylamine---glycine ligase: purD (E5677_06415).
3. 5'-Phosphoribosylglycinamide <=> 5'-Phosphoribosyl-N-formylglycinamide. 10-Formyltetrahydrofolate + 5'-Phosphoribosylglycinamide <=> Tetrahydrofolate + 5'-Phosphoribosyl-N-formylglycinamide (R04325, EC 2.1.2.2). Catalysed by phosphoribosylglycinamide formyltransferase 1: E5677_03025.
4. 5'-Phosphoribosyl-N-formylglycinamide <=> 2-(Formamido)-N1-(5'-phosphoribosyl)acetamidine. ATP + 5'-Phosphoribosyl-N-formylglycinamide + L-Glutamine + H2O <=> ADP + Orthophosphate + 2-(Formamido)-N1-(5'-phosphoribosyl)acetamidine + L-Glutamate (R04463, EC 6.3.5.3). Catalysed by phosphoribosylformylglycinamidine synthase: purL (E5677_12250).
5. 2-(Formamido)-N1-(5'-phosphoribosyl)acetamidine <=> Aminoimidazole ribotide. ATP + 2-(Formamido)-N1-(5'-phosphoribosyl)acetamidine <=> ADP + Orthophosphate + Aminoimidazole ribotide (R04208, EC 6.3.3.1). Catalysed by phosphoribosylformylglycinamidine cyclo-ligase: purM (E5677_03030).
6. Aminoimidazole ribotide <=> 5-Carboxyamino-1-(5-phospho-D-ribosyl)imidazole. ATP + Aminoimidazole ribotide + HCO3- <=> ADP + Orthophosphate + 5-Carboxyamino-1-(5-phospho-D-ribosyl)imidazole (R07404, EC 6.3.4.18). Catalysed by 5-(carboxyamino)imidazole ribonucleotide synthase: E5677_11705.
7. 5-Carboxyamino-1-(5-phospho-D-ribosyl)imidazole <=> 1-(5-Phospho-D-ribosyl)-5-amino-4-imidazolecarboxylate (R07405, EC 5.4.99.18). Catalysed by 5-(carboxyamino)imidazole ribonucleotide mutase: purE (E5677_11700).
8. 1-(5-Phospho-D-ribosyl)-5-amino-4-imidazolecarboxylate <=> 1-(5'-Phosphoribosyl)-5-amino-4-(N-succinocarboxamide)-imidazole. ATP + 1-(5-Phospho-D-ribosyl)-5-amino-4-imidazolecarboxylate + L-Aspartate <=> ADP + Orthophosphate + 1-(5'-Phosphoribosyl)-5-amino-4-(N-succinocarboxamide)-imidazole (R04591, EC 6.3.2.6). Catalysed by phosphoribosylaminoimidazole-succinocarboxamide synthase: purC (E5677_12525).
9. 1-(5'-Phosphoribosyl)-5-amino-4-(N-succinocarboxamide)-imidazole <=> 1-(5'-Phosphoribosyl)-5-amino-4-imidazolecarboxamide. 1-(5'-Phosphoribosyl)-5-amino-4-(N-succinocarboxamide)-imidazole <=> Fumarate + 1-(5'-Phosphoribosyl)-5-amino-4-imidazolecarboxamide (R04559, EC 4.3.2.2). Catalysed by adenylosuccinate lyase: purB (E5677_07875).
10. 1-(5'-Phosphoribosyl)-5-amino-4-imidazolecarboxamide <=> 1-(5'-Phosphoribosyl)-5-formamido-4-imidazolecarboxamide. 10-Formyltetrahydrofolate + 1-(5'-Phosphoribosyl)-5-amino-4-imidazolecarboxamide <=> Tetrahydrofolate + 1-(5'-Phosphoribosyl)-5-formamido-4-imidazolecarboxamide (R04560, EC 2.1.2.3). Catalysed by phosphoribosylaminoimidazolecarboxamide formyltransferase / IMP cyclohydrolase: purH (E5677_09065).
11. 1-(5'-Phosphoribosyl)-5-formamido-4-imidazolecarboxamide <=> IMP. IMP + H2O <=> 1-(5'-Phosphoribosyl)-5-formamido-4-imidazolecarboxamide (R01127, EC 3.5.4.10). Catalysed by phosphoribosylaminoimidazolecarboxamide formyltransferase / IMP cyclohydrolase: purH.

## Heme biosynthesis, plants and bacteria, glutamate => heme (module M00121, complete in this genome)
1. L-Glutamate <=> L-Glutamyl-tRNA(Glu). tRNA(Glu) + L-Glutamate + ATP <=> L-Glutamyl-tRNA(Glu) + Diphosphate + AMP (R05578, EC 6.1.1.17). Catalysed by glutamyl-tRNA synthetase: E5677_00280.
2. L-Glutamyl-tRNA(Glu) <=> (S)-4-Amino-5-oxopentanoate. L-Glutamyl-tRNA(Glu) + NADPH + H+ <=> (S)-4-Amino-5-oxopentanoate + tRNA(Glu) + NADP+ (R04109, EC 1.2.1.70). Catalysed by glutamyl-tRNA reductase: E5677_12365.
3. (S)-4-Amino-5-oxopentanoate <=> 5-Aminolevulinate. 5-Aminolevulinate <=> (S)-4-Amino-5-oxopentanoate (R02272, EC 5.4.3.8). Catalysed by glutamate-1-semialdehyde 2,1-aminomutase: hemL (E5677_12470).
4. 5-Aminolevulinate <=> Porphobilinogen. 2 5-Aminolevulinate <=> Porphobilinogen + 2 H2O (R00036, EC 4.2.1.24). Catalysed by porphobilinogen synthase: hemB (E5677_03635).
5. Porphobilinogen <=> Hydroxymethylbilane. 4 Porphobilinogen + H2O <=> Hydroxymethylbilane + 4 Ammonia (R00084, EC 2.5.1.61). Catalysed by hydroxymethylbilane synthase: hemC (E5677_12895).
6. Hydroxymethylbilane <=> Uroporphyrinogen III. Hydroxymethylbilane <=> Uroporphyrinogen III + H2O (R03165, EC 4.2.1.75). Catalysed by uroporphyrinogen-III synthase: E5677_12890.
7. Uroporphyrinogen III <=> Coproporphyrinogen III. Uroporphyrinogen III <=> Coproporphyrinogen III + 4 CO2 (R03197, EC 4.1.1.37). Catalysed by uroporphyrinogen decarboxylase: E5677_09215.
8. Coproporphyrinogen III <=> Protoporphyrinogen IX. Coproporphyrinogen III + Oxygen <=> Protoporphyrinogen IX + 2 CO2 + 2 H2O (R03220, EC 1.3.3.3). Catalysed by coproporphyrinogen III oxidase: hemF (E5677_12055). Alternatively: Coproporphyrinogen III + 2 S-Adenosyl-L-methionine <=> Protoporphyrinogen IX + 2 CO2 + 2 L-Methionine + 2 5'-Deoxyadenosine (R06895, EC 1.3.98.3). Catalysed by oxygen-independent coproporphyrinogen III oxidase: hemN (E5677_13605).
9. Protoporphyrinogen IX <=> Protoporphyrin. Protoporphyrinogen IX + 3 Acceptor <=> Protoporphyrin + 3 Reduced acceptor (R12605, EC 1.3.99.-). Catalysed by protoporphyrinogen IX oxidase: hemJ (E5677_01445).
10. Protoporphyrin <=> Heme. Protoporphyrin + Fe2+ <=> Heme + 2 H+ (R00310, EC 4.98.1.1). Catalysed by protoporphyrin/coproporphyrin ferrochelatase: E5677_11080.

## Histidine biosynthesis, PRPP => histidine (module M00026, complete in this genome)
1. 5-Phospho-alpha-D-ribose 1-diphosphate <=> 1-(5-Phospho-D-ribosyl)-ATP. 1-(5-Phospho-D-ribosyl)-ATP + Diphosphate <=> ATP + 5-Phospho-alpha-D-ribose 1-diphosphate (R01071, EC 2.4.2.17). Catalysed by ATP phosphoribosyltransferase: E5677_01215.
2. 1-(5-Phospho-D-ribosyl)-ATP <=> Phosphoribosyl-AMP. 1-(5-Phospho-D-ribosyl)-ATP + H2O <=> Phosphoribosyl-AMP + Diphosphate (R04035, EC 3.6.1.31). Catalysed by phosphoribosyl-AMP cyclohydrolase / phosphoribosyl-ATP pyrophosphohydrolase: E5677_00655.
3. Phosphoribosyl-AMP <=> 5-(5-Phospho-D-ribosylaminoformimino)-1-(5-phosphoribosyl)-imidazole-4-carboxamide. Phosphoribosyl-AMP + H2O <=> 5-(5-Phospho-D-ribosylaminoformimino)-1-(5-phosphoribosyl)-imidazole-4-carboxamide (R04037, EC 3.5.4.19). Catalysed by phosphoribosyl-AMP cyclohydrolase / phosphoribosyl-ATP pyrophosphohydrolase: E5677_00655.
4. 5-(5-Phospho-D-ribosylaminoformimino)-1-(5-phosphoribosyl)-imidazole-4-carboxamide <=> N-(5'-Phospho-D-1'-ribulosylformimino)-5-amino-1-(5''-phospho-D-ribosyl)-4-imidazolecarboxamide (R04640, EC 5.3.1.16). Catalysed by phosphoribosylformimino-5-aminoimidazole carboxamide ribotide isomerase: hisA (E5677_13745).
